One subsystem of GCA_003697165.2 (dienerlab/2026_strain_course), a genome-scale metabolic model of an organism or community that the file does not name: 4 reactions and 2 genes.

1. alpha-ribazole 5-phosphate phosphatase, EC 3.1.3.73
   H2O + alpha-Ribazole 5'-phosphate -> Phosphate + alpha-Ribazole  (cytosol)
   Genes: CP033092_2_3195
   KEGG R04594; MetaNetX MNXR104116

2. Adenosylcobalamin 5'-phosphate synthase, EC 2.7.8.26
   alpha-Ribazole + Adenosylcobinamide-GDP <-> H+ + GMP + Calomide  (cytosol)
   Genes: CP033092_2_1903
   KEGG R05223; MetaNetX MNXR95469

3. adenosylcobinamide-GDP ribazoletransferase, EC 2.7.8.26
   Adenosylcobinamide-GDP + N1-(5-Phospho-alpha-D-ribosyl)-5-hydroxybenzimidazole -> H+ + GMP + Coalpha-[alpha-(5-hydroxybenzimidazolyl)]-Cobeta-adenosylcobamide 5'-phosphate  (cytosol)
   Genes: CP033092_2_1903

4. adenosylcobalamin/?-ribazole phosphatase, EC 3.1.3.73
   H2O + Coalpha-[alpha-(5-hydroxybenzimidazolyl)]-Cobeta-adenosylcobamide 5'-phosphate -> Phosphate + Coalpha-[alpha-(5-hydroxybenzimidazolyl)]-Cobeta-adenosylcobamide  (cytosol)
   Genes: CP033092_2_3195

Genes: CP033092_2_3195, CP033092_2_1903

Subsystem: 4-methylphenyl adenosylcobamide biosynthesis from adenosylcobinamide-GDP